One subsystem of Lactobacillus fermentum strain DSM 20055 (Tjmoutinho/Lactobacillus), a genome-scale metabolic model of Limosilactobacillus fermentum: 4 reactions and 3 genes.
The model file names no subsystems; reactions are grouped by the subsystem or pathway that their identifiers have in BiGG, VMH, KEGG or MetaCyc, so a group may be only a fragment of its pathway.

reaction | equation | compartment | EC | gene rule | PMID
rxn07875 | H2O + NAD + Geranial <=> NADH + 2 H+ + Geranic acid | cytosol | 1.2.1.-, 1.2.1.86 | 1613__SBML_DOT(SBML_DOT__peg_._634 | -
rxn07876 | H2O + NAD + (R)-(+)-Citronellal <=> NADH + 2 H+ + Citronellate | cytosol | 1.2.1.- | 1613__SBML_DOT(SBML_DOT__peg_._634 | -
rxn07885 | H2O + NAD + (S)-(-)-Citronellal <=> NADH + 2 H+ + Citronellate | cytosol | 1.2.1.- | 1613__SBML_DOT(SBML_DOT__peg_._634 | -
3-hydroxy-5-methylhex-4-enoyl-CoA:NAD+ oxidoreductase | NAD + 3-Hydroxy-5-methylhex-4-enoyl-CoA <=> NADH + H+ + 5-Methyl-3-oxo-4-hexenoyl-CoA | cytosol | 1.1.1.35 | 1613__SBML_DOT(SBML_DOT__peg_._1123 | -

Subsystem: Geraniol degradation